Reactions with no subsystem in Haemophilus influenzae F3047 (part 3 of 3)
Subsystem of Path2Models BMID000000141952, a genome-scale metabolic model of Haemophilus influenzae F3047. It holds 362 reactions and 255 genes.

reaction | equation | compartment | EC | gene rule | PMID
MNXR61799_i | a prolipoprotein + H2O <-> a cleaved lipoprotein signal peptide + lipoprotein | intracellular | 3.4.23.36 | MetaCyc_GJ9O_118_MONOMER | -
RXN-8669 | L-methionine zwitterion + thioredoxin disulfide + H2O <-> L-methionine (S)-S-oxide zwitterion + thioredoxin | intracellular | - | MetaCyc_GJ9O_1420_MONOMER | -
MNXR63596_i | thioredoxin + a protein-L-methionine-(S)-S-oxide <-> thioredoxin disulfide + H2O + L-methionine zwitterion | intracellular | 1.8.4.11 | MetaCyc_GJ9O_1420_MONOMER | -
MNXR61744_i | H2O + a protein with N-terminal methionine <-> L-methionine zwitterion + a peptide | intracellular | 3.4.11.18 | MetaCyc_GJ9O_1149_MONOMER | -
MNXR61474_i | thioredoxin + a protein-L-methionine-(R)-S-oxide <-> thioredoxin disulfide + H2O + L-methionine zwitterion | intracellular | 1.8.4.12 | MetaCyc_GJ9O_1420_MONOMER | -
2'-Deoxyribonucleoside diphosphate:oxidized-thioredoxin 2'-oxidoreductase | thioredoxin + ribonucleoside diphosphate <-> thioredoxin disulfide + H2O + 2'-deoxyribonucleoside diphosphate | intracellular | 1.17.4.1 | MetaCyc_GJ9O_1220_MONOMER or MetaCyc_GJ9O_1221_MONOMER | -
MNXR61807_i | H2O + protein polypeptide chain <-> a peptide | intracellular | 3.4.24.-, 3.4.24.55, 3.4.24.76, 3.4.24.77 | MetaCyc_GJ9O_1534_MONOMER | -
MNXR61742_i | protein polypeptide chain <-> a peptide | intracellular | 3.4.11.15, 3.4.11.20, 3.4.11.21, 3.4.11.3, 3.4.11.6, 3.4.18.1, 3.4.21.-, 3.4.21.1, 3.4.21.10, 3.4.21.100, 3.4.21.102, 3.4.21.103, 3.4.21.106, 3.4.21.107, 3.4.21.108, 3.4.21.109, 3.4.21.112, 3.4.21.117, 3.4.21.118, 3.4.21.12, 3.4.21.19, 3.4.21.2, 3.4.21.20, 3.4.21.25, 3.4.21.26, 3.4.21.3, 3.4.21.34, 3.4.21.35, 3.4.21.36, 3.4.21.37, 3.4.21.39, 3.4.21.4, 3.4.21.48, 3.4.21.49, 3.4.21.50, 3.4.21.53, 3.4.21.57, 3.4.21.59, 3.4.21.61, 3.4.21.62, 3.4.21.63, 3.4.21.64, 3.4.21.65, 3.4.21.66, 3.4.21.67, 3.4.21.70, 3.4.21.71, 3.4.21.76, 3.4.21.78, 3.4.21.79, 3.4.21.80, 3.4.21.81, 3.4.21.82, 3.4.21.90, 3.4.21.91, 3.4.21.92, 3.4.21.93, 3.4.21.94, 3.4.21.96, 3.4.21.97, 3.4.21.99, 3.4.22.1, 3.4.22.10, 3.4.22.15, 3.4.22.16, 3.4.22.2, 3.4.22.25, 3.4.22.27, 3.4.22.3, 3.4.22.30, 3.4.22.31, 3.4.22.32, 3.4.22.33, 3.4.22.34, 3.4.22.35, 3.4.22.37, 3.4.22.38, 3.4.22.39, 3.4.22.41, 3.4.22.42, 3.4.22.43, 3.4.22.44, 3.4.22.46, 3.4.22.47, 3.4.22.48, 3.4.22.50, 3.4.22.51, 3.4.22.52, 3.4.22.6, 3.4.22.67, 3.4.22.7, 3.4.22.8, 3.4.23.1, 3.4.23.12, 3.4.23.16, 3.4.23.18, 3.4.23.19, 3.4.23.2, 3.4.23.20, 3.4.23.21, 3.4.23.22, 3.4.23.23, 3.4.23.24, 3.4.23.25, 3.4.23.26, 3.4.23.28, 3.4.23.29, 3.4.23.3, 3.4.23.30, 3.4.23.31, 3.4.23.32, 3.4.23.34, 3.4.23.40, 3.4.23.41, 3.4.23.42, 3.4.23.44, 3.4.23.47, 3.4.23.49, 3.4.23.5, 3.4.24.1, 3.4.24.11, 3.4.24.12, 3.4.24.15, 3.4.24.17, 3.4.24.18, 3.4.24.20, 3.4.24.21, 3.4.24.22, 3.4.24.23, 3.4.24.24, 3.4.24.25, 3.4.24.26, 3.4.24.27, 3.4.24.28, 3.4.24.29, 3.4.24.30, 3.4.24.31, 3.4.24.33, 3.4.24.34, 3.4.24.35, 3.4.24.36, 3.4.24.37, 3.4.24.38, 3.4.24.39, 3.4.24.40, 3.4.24.41, 3.4.24.42, 3.4.24.43, 3.4.24.44, 3.4.24.45, 3.4.24.46, 3.4.24.47, 3.4.24.48, 3.4.24.49, 3.4.24.50, 3.4.24.51, 3.4.24.52, 3.4.24.53, 3.4.24.54, 3.4.24.6, 3.4.24.60, 3.4.24.61, 3.4.24.62, 3.4.24.63, 3.4.24.65, 3.4.24.66, 3.4.24.67, 3.4.24.69, 3.4.24.72, 3.4.24.73, 3.4.24.74, 3.4.24.78, 3.4.24.81, 3.4.24.83, 3.4.24.85, 3.4.25.1, 5.3.4.1 | MetaCyc_GJ9O_1534_MONOMER or MetaCyc_GJ9O_250_MONOMER or MetaCyc_GJ9O_705_MONOMER | -
MNXR61783_i | oligopeptide <-> a peptide | intracellular | 3.4.21.83, 3.4.24.16, 3.4.24.70 | MetaCyc_GJ9O_1534_MONOMER or MetaCyc_GJ9O_1026_MONOMER | -
MNXR61739_i | H2O + a peptide <-> an L-amino acid + a peptide | intracellular | 3.4.11.1, 3.4.11.14, 3.4.11.16, 3.4.11.9, 3.4.16.5, 3.4.17.1, 3.4.17.18, 3.4.17.19 | MetaCyc_GJ9O_311_MONOMER or MetaCyc_GJ9O_1163_MONOMER | -
MNXR61746_i | H2O + tripeptide <-> an L-amino acid + dipeptide | intracellular | 3.4.11.4 | MetaCyc_GJ9O_1509_MONOMER | -
MNXR61741_i | H2O + protein polypeptide chain <-> an L-amino acid + a peptide | intracellular | 3.4.11.-, 3.4.11.13, 3.4.11.22, 3.4.11.23 | MetaCyc_GJ9O_250_MONOMER | -
MNXR61786_i | H2O + a peptide with a leader sequence <-> a leader sequence + a peptide | intracellular | 3.4.21.89 | MetaCyc_GJ9O_13_MONOMER | -
MNXR61806_i | H2O + peptidoglycan <-> N-acetylmuramate + a peptide | intracellular | 3.4.24.32, 3.5.1.28 | MetaCyc_GJ9O_60_MONOMER | -
MNXR5047_i | H2O + thiamine(1+) monophosphate(2-) <-> thiamine(1+) + phosphate | intracellular | 3.1.3.2 | MetaCyc_GJ9O_546_MONOMER | -
MNXR5103_i | H(+) + thiamine(1+) monophosphate(2-) + ADP <-> ATP + thiamine(1+) | intracellular | 2.7.1.89 | - | -
MNXR22505_i | L-canavanine + fumarate(2-) <-> canavaninosuccinate | intracellular | 4.3.2.1 | MetaCyc_GJ9O_316_MONOMER | -
MNXR52112_i | succinate(2-) + a menaquinone <-> a menaquinol + fumarate(2-) | intracellular | 1.3.5.4 | MetaCyc_GJ9O_292_MONOMER or MetaCyc_GJ9O_293_MONOMER or MetaCyc_GJ9O_294_MONOMER or MetaCyc_GJ9O_295_MONOMER | -
MNXR52433_i | H2O + trimethylamine + a menaquinone <-> H(+) + a menaquinol + trimethylamine N-oxide | intracellular | 1.7.2.3 | MetaCyc_GJ9O_495_MONOMER | -
MNXR61914_i | 2 H2O + 4 ferricytochrome c <-> 4 a reduced c-type cytochrome + dioxygen | intracellular | 1.9.3.1 | MetaCyc_GJ9O_1824_MONOMER | -
MNXR22215_i | 2 Fe(2+) + 2 dioxygen <-> 2 Fe(3+) + 2 superoxide | intracellular | - | - | -
MNXR62621_i | H(+) + Fe(2+) + hydrogen peroxide <-> Fe(3+) + H2O + hydroxyl | intracellular | - | - | -
MNXR62372_i | H(+) + 8-oxo-dGTP <-> dGTP(3-) + hydroxyl | intracellular | - | - | -
MNXR62371_i | H(+) + 8-oxo-GTP <-> GTP + hydroxyl | intracellular | - | - | -
superoxide:superoxide oxidoreductase | 2 H(+) + 2 superoxide <-> hydrogen peroxide + dioxygen | intracellular | 1.15.1.1 | MetaCyc_GJ9O_1810_MONOMER | -
MNXR62119_i | CDP + an oxidized NrdH glutaredoxin-like protein <-> H2O + dCDP + a reduced NrdH glutaredoxin-like protein | intracellular | 1.17.4.- | MetaCyc_GJ9O_1221_MONOMER | -
MNXR63986_i | UDP + a reduced NrdH glutaredoxin-like protein <-> H2O + dUDP + an oxidized NrdH glutaredoxin-like protein | intracellular | 1.17.4.- | MetaCyc_GJ9O_1221_MONOMER | -
MNXR63988_i | H2O + dGDP + an oxidized NrdH glutaredoxin-like protein <-> GDP(2-) + a reduced NrdH glutaredoxin-like protein | intracellular | 1.17.4.- | MetaCyc_GJ9O_1221_MONOMER | -
MNXR63987_i | H2O + dADP + an oxidized NrdH glutaredoxin-like protein <-> ADP + a reduced NrdH glutaredoxin-like protein | intracellular | 1.17.4.- | MetaCyc_GJ9O_1221_MONOMER | -
MNXR64188_i | H(+) + CoA + succinate(2-) + GTP <-> GDP(2-) + phosphate + succinyl-CoA | intracellular | 6.2.1.4 | MetaCyc_GJ9O_1711_MONOMER or MetaCyc_GJ9O_1712_MONOMER | -
MNXR64187_i | ADP + phosphate + succinyl-CoA <-> CoA + succinate(2-) + ATP | intracellular | 6.2.1.5 | MetaCyc_GJ9O_1711_MONOMER or MetaCyc_GJ9O_1712_MONOMER | -
R02508 | H(+) + succinate(2-) + cystathionine <-> L-cysteine zwitterion + O-succinyl-L-homoserinate(1-) | intracellular | 2.5.1.48 | HICON_03590 | -
MNXR62633_i | H(+) + L-cysteine zwitterion + a sulfur acceptor <-> L-alanine zwitterion + S-sulfanyl-[acceptor] | intracellular | 2.8.1.7 | MetaCyc_GJ9O_853_MONOMER | -
MNXR24150_i | H2O + 3-sulfino-L-alanine <-> L-alanine zwitterion + HSO(3)(-) | intracellular | 4.4.1.- | MetaCyc_GJ9O_1373_MONOMER | -
MNXR23192_i | H(+) + HSO(3)(-) <-> HSO(3)(-) | intracellular | - | - | -
MNXR61980_i | CoA + O-succinyl-L-homoserinate(1-) <-> L-homoserine zwitterion + succinyl-CoA | intracellular | 2.3.1.46 | - | -
MNXR55552_i | H(+) + guanosine 3',5'-bis(diphosphate) + AMP <-> ATP + GDP(2-) | intracellular | 2.7.6.5 | MetaCyc_GJ9O_894_MONOMER | -
3-isopropylmalate dehydratase | (2S)-2-isopropylmalate(2-) <-> (2R,3S)-3-isopropylmalate(2-) | intracellular | 4.2.1.33 | HICON_04120 or HICON_04110 | -
MNXR20792_i | (S)-4,5-dihydroxypentane-2,3-dione <-> (2S,4S)-2-methyl-2,4-dihydroxydihydrofuran-3-one | intracellular | - | - | -
MNXR20794_i | H2O + (2S,4S)-2-methyl-2,4-dihydroxydihydrofuran-3-one <-> (2S,4S)-2-methyl-2,3,3,4-tetrahydroxytetrahydrofuran | intracellular | - | - | -
MNXR62124_i | (S)-4,5-dihydroxypentane-2,3-dione <-> (2R,4S)-2-methyl-2,4-dihydroxydihydrofuran-3-one | intracellular | - | - | -
MNXR62125_i | H2O + (2R,4S)-2-methyl-2,4-dihydroxydihydrofuran-3-one <-> (2R,4S)-2-methyltetrahydrofuran-2,3,3,4-tetrol | intracellular | - | - | -
MNXR37313_i | beta-D-glucose 1-phosphate(2-) <-> alpha-D-glucose 1-phosphate(2-) | intracellular | - | - | -
MNXR49336_i | peptidylproline (ω = 180) <-> peptidylproline (ω = 0) | intracellular | 5.2.1.8 | MetaCyc_GJ9O_72_MONOMER or MetaCyc_GJ9O_120_MONOMER or MetaCyc_GJ9O_549_MONOMER or MetaCyc_GJ9O_598_MONOMER | -
MNXR24206_i | an insertion sequence element IS30 <-> an insertion sequence IS30 with integrated transposon | intracellular | 2.7.7.- | MetaCyc_GJ9O_711_MONOMER or MetaCyc_GJ9O_1257_MONOMER or MetaCyc_GJ9O_1362_MONOMER or MetaCyc_GJ9O_1750_MONOMER | -
D-glycero-beta-D-manno-heptose-7-phosphate aldose-ketose-isomerase | sedoheptulose 7-phosphate(2-) <-> D-glycero-D-manno-heptose 7-phosphate | intracellular | 5.3.1.28 | MetaCyc_GJ9O_1725_MONOMER | -
MNXR58824_i | H(+) + D-glycero-beta-D-manno-heptose 1,7-bisphosphate + ADP <-> D-glycero-D-manno-heptose 7-phosphate + ATP | intracellular | 2.7.1.167 | MetaCyc_GJ9O_1521_MONOMER | -
MNXR9199_i | a pseudouridine2605 in 23S rRNA <-> a 23S rRNA uridine2605 | intracellular | 5.4.99.22 | MetaCyc_GJ9O_1064_MONOMER or MetaCyc_GJ9O_1709_MONOMER | -
Formyl-L-methionyl peptide amidohydrolase | H2O + formyl-L-methionyl peptide <-> H(+) + formate + methionyl peptide | intracellular | 3.5.1.88 | MetaCyc_GJ9O_523_MONOMER | -
GTP 7,8-8,9-dihydrolase | H2O + GTP <-> H(+) + formate + 7,8-dihydroneopterin 3'-triphosphate(4-) | intracellular | 3.5.4.16 | MetaCyc_GJ9O_1426_MONOMER | -
MNXR20038_i | a protein with correct disulfide bonds <-> a protein with incorrect disulfide bonds | intracellular | 5.3.4.1 | MetaCyc_GJ9O_1695_MONOMER | -
MNXR48354_i | a tRNA pseudouridine38-40 <-> a tRNA uridine38-40 | intracellular | 5.4.99.12 | MetaCyc_GJ9O_410_MONOMER or MetaCyc_GJ9O_547_MONOMER or MetaCyc_GJ9O_1368_MONOMER or MetaCyc_GJ9O_1438_MONOMER or MetaCyc_GJ9O_1688_MONOMER | -
MNXR24254_i | alpha-L-fucopyranose <-> beta-L-fucose | intracellular | 5.1.3.-, 5.1.3.n2 | MetaCyc_GJ9O_415_MONOMER | -
MNXR61924_i | D-lyxose <-> D-ribulose | intracellular | 5.3.1.3 | MetaCyc_GJ9O_413_MONOMER | -
MNXR21669_i | H2O + 5-chloro-4-hydroxy-2-oxopentanoate <-> 5-chloro-5-deoxy-D-ribonate | intracellular | 4.2.1.- | MetaCyc_GJ9O_385_MONOMER | -
MNXR19906_i | cleaved repressor LexA <-> repressor LexA | intracellular | 3.4.21.88 | MetaCyc_GJ9O_375_MONOMER | -
MNXR24324_i | AMP + RNase II substrate with no poly-A tail <-> RNase II poly-A substrate mRNA | intracellular | 3.1.13.1 | MetaCyc_GJ9O_910_MONOMER or MetaCyc_GJ9O_1504_MONOMER | -
MNXR8754_i | beta-D-galactose <-> alpha-D-galactose | intracellular | 5.1.3.3, 5.1.3.- | MetaCyc_GJ9O_309_MONOMER | -
MNXR20373_i | H(+) + alpha-D-galactose 1-phosphate(2-) + ADP <-> ATP + alpha-D-galactose | intracellular | 2.7.1.6 | MetaCyc_GJ9O_308_MONOMER | -
MNXR9193_i | a tRNA pseudouridine32 <-> a tRNA uridine32 | intracellular | 5.4.99.28 | MetaCyc_GJ9O_1368_MONOMER or MetaCyc_GJ9O_1438_MONOMER | -
MNXR9192_i | a tRNA pseudouridine13 <-> a tRNA uridine13 | intracellular | 5.4.99.27 | MetaCyc_GJ9O_1368_MONOMER or MetaCyc_GJ9O_1438_MONOMER | -
MNXR9191_i | a tRNA pseudouridine65 <-> a tRNA uridine65 | intracellular | 5.4.99.26 | MetaCyc_GJ9O_1368_MONOMER or MetaCyc_GJ9O_1438_MONOMER | -
MNXR9190_i | a tRNA pseudouridine55 <-> a tRNA uridine55 | intracellular | 5.4.99.25 | MetaCyc_GJ9O_1368_MONOMER or MetaCyc_GJ9O_1438_MONOMER | -
MNXR2316_i | (6R)-5,10-methenyltetrahydrofolate + ADP + phosphate <-> (6S)-5-formyltetrahydrofolate(2-) + ATP | intracellular | 6.3.3.2 | MetaCyc_GJ9O_269_MONOMER | -
MNXR63859_i | double-stranded DNA <-> a 5'-phosphooligonucleotide | intracellular | 3.1.11.5 | MetaCyc_GJ9O_1398_MONOMER | -
MNXR61951_i | H(+) + dTDP + alpha-D-FucNAc4-(1->4)-beta-D-ManNAcA-(1->4)-D-GlcNAc-undecaprenyl diphosphate <-> beta-D-ManNAcA-(1->4)-alpha-D-GlcNAc-1-diphospho-ditrans,octacis-undecaprenol + dTDP-4-acetamido-4,6-dideoxy-D-galactose | intracellular | 2.4.1.- | - | -
MNXR23441_i | 6 H(+) + 5-hydroxy-6-methylpyridine-3,4-dicarboxylate <-> 5-formyl-3-hydroxy-2-methylpyidine-4-carboxylate + H2O | intracellular | - | - | -
MNXR23442_i | H(+) + 4-pyridoxate <-> 5-formyl-3-hydroxy-2-methylpyidine-4-carboxylate | intracellular | - | - | -
S-(2-Hydroxyacyl)glutathione hydrolase | H2O + S-(2-hydroxyacyl)glutathione <-> glutathione + 2-hydroxy carboxylate | intracellular | 3.1.2.6 | MetaCyc_GJ9O_1287_MONOMER | -
MNXR61974_i | H(+) + 2,4-dinitrophenyl-S-glutathione + Cl(-) <-> 1-chloro-2,4-dinitrobenzene + glutathione | intracellular | 2.5.1.18 | MetaCyc_GJ9O_1886_MONOMER | -
MNXR20437_i | glutathione + RX <-> HX + a glutathione-toxin conjugate | intracellular | 2.5.1.18 | MetaCyc_GJ9O_1886_MONOMER | -
MNXR61838_i | ATP + double-stranded DNA <-> a negatively supercoiled DNA + ADP + phosphate | intracellular | 5.99.1.3 | MetaCyc_GJ9O_605_MONOMER or MetaCyc_GJ9O_1278_MONOMER | -
MNXR20040_i | a negatively supercoiled DNA <-> a relaxed DNA | intracellular | 5.99.1.2 | MetaCyc_GJ9O_479_MONOMER or MetaCyc_GJ9O_725_MONOMER or MetaCyc_GJ9O_1523_MONOMER or MetaCyc_GJ9O_1524_MONOMER | -
MNXR9196_i | a 16S rRNA pseudouridine516 <-> a 16S rRNA uridine516 | intracellular | 5.4.99.19 | MetaCyc_GJ9O_1255_MONOMER | -
MNXR24139_i | an AP(apurinic or apyrimidinic) site created by glycosylic bond cleavage <-> a damaged DNA (purine or pyrimidine) | intracellular | 3.2.2.23 | MetaCyc_GJ9O_176_MONOMER | -
MNXR61712_i | an N-acetyl-β-D-hexosaminide + H2O <-> an N-acetyl-β-D-hexosamine + A | intracellular | 3.2.1.52 | MetaCyc_GJ9O_162_MONOMER | -
MNXR62645_i | H2O + beta-D-GlcpNAc-(1->4)-beta-D-GlcpNAc-(1->4)-beta-D-GlcpNAc <-> N-acetyl-D-glucosamine + N,N'-diacetylchitobiose | intracellular | 3.2.1.52 | MetaCyc_GJ9O_162_MONOMER | -
MNXR61699_i | H2O + peptidoglycan <-> N-acetyl-D-glucosamine + a peptidoglycan with cleaved N-acetyl-glucosamine | intracellular | 3.2.1.17 | MetaCyc_GJ9O_435_MONOMER | -
MNXR56429_i | H(+) + serine zwitterion + phosphate <-> H(+) + O-phosphonatooxyserine(2-) + H2O | intracellular | 3.1.3.3 | MetaCyc_GJ9O_110_MONOMER | -
MNXR62348_i | a peptidoglycan dimer (meso-diaminopimelate containing) + 2 H2O <-> a peptidoglycan with D,D cross-links (meso-diaminopimelate containing) + 2 D-alanine zwitterion + Undecaprenyl diphosphate | intracellular | 3.4.16.4 | MetaCyc_GJ9O_1777_MONOMER | -
UDP-N-acetylmuramoyl-L-alanyl-D-glutamyl-6-carboxy-L-lysyl-D-alanyl-D-alanine carboxypeptidase | D-alanine zwitterion + UDP-N-acetylmuramoyl-L-alanyl-D-glutamyl-meso-2,6-diaminoheptanedioate-D-alanine(4-) <-> UDP-N-acetylmuramoyl-L-alanyl-D-glutamyl-6-carboxy-L-lysyl-D-alanyl-D-alanine + H2O | intracellular | 3.4.17.8 | MetaCyc_GJ9O_31_MONOMER or MetaCyc_GJ9O_96_MONOMER or MetaCyc_GJ9O_1405_MONOMER | -
MNXR35070_i | D-alanine zwitterion + UDP-N-acetylmuramoyl-L-alanyl-γ-D-glutamyl-L-lysyl-D-alanine <-> UDP-N-acetylmuramoyl-L-alanyl-gamma-D-glutamyl-L-lysyl-D-alanyl-D-alanine(3-) + H2O | intracellular | 3.4.17.14 | MetaCyc_GJ9O_96_MONOMER or MetaCyc_GJ9O_1405_MONOMER | -
MNXR26369_i | H(+) + UDP-N-acetylmuramoyl-L-alanyl-gamma-D-glutamyl-L-lysyl-D-alanyl-D-alanine(3-) + ADP + phosphate <-> ATP + D-alanyl-D-alanine + UDP-N-acetylmuramoyl-L-alanyl-D-gamma-glutamyl-L-lysine(3-) | intracellular | 6.3.2.10 | MetaCyc_GJ9O_1775_MONOMER | -
MNXR19851_i | D-alanine zwitterion + a N-acetylglucosamine--N-acetylmuramyl-(tetrapeptide) pyrophosphoryl-undecaprenol <-> a lipid II + H2O | intracellular | 3.4.16.4 | MetaCyc_GJ9O_96_MONOMER or MetaCyc_GJ9O_1405_MONOMER | -
MNXR21182_i | 4 H2O + 2 a peptidoglycan dimer (mycobacteria) <-> H(+) + a peptidoglycan with D,D cross-links (mycobacteria) + 4 D-alanine zwitterion + ω, mono-trans,octa-cis-decaprenyl diphosphate | intracellular | - | MetaCyc_GJ9O_1146_MONOMER | -
MNXR21372_i | H(+) + ω, mono-trans,octa-cis-decaprenyl diphosphate + a peptidoglycan dimer (mycobacteria) <-> 2 N-acetylglucosamine--N-acetylmuramyl-(pentapeptide) pyrophosphoryl-decaprenol | intracellular | 2.4.1.- | MetaCyc_GJ9O_1146_MONOMER | -
MNXR21181_i | 4 H2O + 2 a peptidoglycan dimer (mycobacteria) <-> H(+) + a peptidoglycan with L,D cross-links (mycobacteria) + 4 D-alanine zwitterion + ω, mono-trans,octa-cis-decaprenyl diphosphate | intracellular | - | - | -
MNXR63920_i | H(+) + a peptidoglycan dimer (meso-diaminopimelate containing) + Undecaprenyl diphosphate <-> 2 N-acetylmuramoyl-L-alanyl-D-glutamyl-meso-2,6-diaminopimelyl-D-alanyl-D-alanine-diphosphoundecaprenyl-N-acetylglucosamine | intracellular | 2.4.1.129 | MetaCyc_GJ9O_296_MONOMER | -
MNXR61525_i | undecaprenyldiphosphonato-N-acetyl-(N-acetylglucosaminyl)muramoyl-L-alanyl-gamma-D-glutamyl-L-lysyl-D-alanyl-D-alanine + peptidoglycan <-> peptidoglycan + Undecaprenyl diphosphate | intracellular | 2.4.1.129 | - | -
MNXR20028_i | a 3'-terminal unsaturated sugar + a 5'-phosphopolynucleotide <-> a DNA containing abasic site | intracellular | 4.2.99.18 | MetaCyc_GJ9O_1193_MONOMER | -
MNXR24228_i | GlcNAc-1,6-anhMurNAc-L-Ala-γ-D-Glu-DAP-D-Ala + H2O <-> N-acetyl-β-D-glucosamine(anhydrous)-N-acetylmuramate + L-alanyl-gamma-D-glutamyl-meso-diaminopimelate-D-alanine | intracellular | 3.5.1.28 | MetaCyc_GJ9O_60_MONOMER | -
MNXR24217_i | a peptidoglycan polymer <-> a peptidoglycan polymer with GlcNAc end + a peptidoglycan polymer with 1,6-anhydromuropeptide end | intracellular | 3.2.1.- | MetaCyc_GJ9O_298_MONOMER or MetaCyc_GJ9O_364_MONOMER or MetaCyc_GJ9O_1001_MONOMER or MetaCyc_GJ9O_1120_MONOMER | -
MNXR56026_i | H(+) + UDP-N-acetylmuramoyl-L-alanyl-D-gamma-glutamyl-meso-2,6-diaminoheptanedioate(4-) + ADP + phosphate <-> ATP + UDP-N-acetyl-alpha-D-muramate + L-Ala-D-Glu-meso-A2pm | intracellular | 6.3.2.- | MetaCyc_GJ9O_1116_MONOMER | -
MNXR20574_i | H(+) + ADP + an N-acyl-D-mannosamine 6-phosphate <-> ATP + an N-acyl-D-mannosamine | intracellular | 2.7.1.60 | MetaCyc_GJ9O_1094_MONOMER | -
N-acetyl-alpha-neuraminate 2-epimerase | N-acetyl-beta-neuraminate <-> N-acetyl-alpha-neuraminate | intracellular | 5.1.3.24 | MetaCyc_GJ9O_1090_MONOMER | -
MNXR9194_i | a 23S rRNA pseudouridine746 <-> a 23S rRNA uridine746 | intracellular | 5.4.99.29 | MetaCyc_GJ9O_1064_MONOMER | -
MNXR9198_i | a 23S rRNA pseudouridine2604 <-> a uridine2604 in 23S rRNA | intracellular | 5.4.99.21 | MetaCyc_GJ9O_1064_MONOMER | -
MNXR9197_i | a 23S rRNA pseudouridine2457 <-> a 23S rRNA uridine2457 | intracellular | 5.4.99.20 | MetaCyc_GJ9O_1064_MONOMER | -
MNXR21745_i | a 23S rRNA pseudouridine955/2504/2580 <-> a 23S rRNA uridine955/2504/2580 | intracellular | 5.4.99.24 | MetaCyc_GJ9O_1064_MONOMER | -
MNXR21744_i | a 23S rRNA pseudouridine1911/1915/1917 <-> a 23S rRNA uridine1911/1915/1917 | intracellular | 5.4.99.23 | MetaCyc_GJ9O_1064_MONOMER | -
MNXR20567_i | H(+) + N-acetyl-D-glucosamine 6-phosphate + ADP <-> N-acetyl-beta-D-glucosamine + ATP | intracellular | 2.7.1.59 | MetaCyc_GJ9O_1058_MONOMER | -
MNXR37688_i | ADP + phosphate + 4-(2'-carboxyphenyl)-4-oxobutyryl-CoA <-> CoA + 2-succinatobenzoate + ATP | intracellular | 6.2.1.26 | MetaCyc_GJ9O_1046_MONOMER | -
MNXR19655_i | DNA combined with exogenous DNA to form a recombinational junction <-> resolution of recombinational junction formation of two intact strands | intracellular | 3.1.22.4 | MetaCyc_GJ9O_917_MONOMER or MetaCyc_GJ9O_925_MONOMER | -
MNXR61873_i | H2O + N-substituted aminoacyl-tRNA <-> an N-substituted amino acid + polynucleotide | intracellular | 3.1.1.29 | MetaCyc_GJ9O_773_MONOMER | -
MNXR63853_i | polynucleotide <-> tRNA containing 5,6-dihydrouridine | intracellular | - | MetaCyc_GJ9O_143_MONOMER or MetaCyc_GJ9O_507_MONOMER or MetaCyc_GJ9O_963_MONOMER | -
MNXR63871_i | ADP + single-stranded DNA + phosphate <-> a supercoiled duplex DNA + ATP | intracellular | - | MetaCyc_GJ9O_393_MONOMER or MetaCyc_GJ9O_1616_MONOMER or MetaCyc_GJ9O_1894_MONOMER | -
MNXR37237_i | purine ribonucleoside + phosphate <-> alpha-D-ribose 1-phosphate(2-) + purine nucleobase | intracellular | 2.4.2.1 | MetaCyc_GJ9O_654_MONOMER | -
MNXR63873_i | single-stranded DNA <-> a short RNA Segment | intracellular | 2.7.7.- | MetaCyc_GJ9O_640_MONOMER | -
MNXR21362_i | 6-O-phosphono-D-glucono-1,5-lactone + a reduced cofactor F420 <-> beta-D-glucose 6-phosphate(2-) + an oxidized factor F420 | intracellular | 1.1.98.2 | MetaCyc_GJ9O_614_MONOMER | -
MNXR20180_i | crotonoyl-CoA(4-) + a reduced electron-transfer flavoprotein <-> an oxidized electron-transfer flavoprotein + butanoyl-CoA | intracellular | 1.3.8.1 | - | -
MNXR61623_i | acetoacetate + butanoyl-CoA <-> butyrate + acetoacetyl-CoA | intracellular | 2.8.3.9 | - | -
BIOMASS_REACTION | glycine + L-tyrosine zwitterion + L-aspartate(1-) + L-lysinium(1+) + L-threonine zwitterion + L-isoleucine zwitterion + L-leucine zwitterion + L-valine zwitterion + L-argininium(1+) + L-asparagine zwitterion + glutamate(1-) + L-glutamine zwitterion + L-proline + L-histidine zwitterion + L-alanine zwitterion + L-serine + L-cysteine zwitterion + L-methionine zwitterion + L-phenylalanine + L-tryptophan zwitterion + AMP + GMP(3-) + CMP + UMP(2-) + dAMP + dGMP(2-) + dCMP(2-) + dTMP + glycogen + ATP -> ADP + phosphate + biomass | biomass | - | - | -
MNXR20341_i | H2O + long chain polyphosphate <-> long chain polyphosphate + phosphate | intracellular | 3.6.1.11 | MetaCyc_GJ9O_552_MONOMER | -
MNXR19827_i | polypeptide <-> 2 polypeptide | intracellular | 3.4.11.-, 3.4.11.2, 3.4.21.- | MetaCyc_GJ9O_1651_MONOMER or MetaCyc_GJ9O_177_MONOMER | -